A KEGG organism pathway
Organism: Rhodococcus pyridinivorans TG9 (Prokaryotes > Bacteria > Actinomycetota > Rhodococcus) (part 1 of 2)
Genes are placed on KEGG's reference pathway by orthology. The organism may not use every step.

Reaction sequence 1
Step 1: Cob(II)yrinate a,c diamide => Adenosyl cobyrinate a,c diamide. 2 ATP + 2 Cob(II)yrinate a,c diamide + [Reduced NADPH---hemoprotein reductase] <=> 2 Triphosphate + 2 Adenosyl cobyrinate a,c diamide + [Oxidized NADPH---hemoprotein reductase] (R12184, EC 2.5.1.17). Catalysed by cob(I)alamin adenosyltransferase: CEJ39_10590; cob(I)alamin adenosyltransferase: cobO (CEJ39_21315).
Step 2: Adenosyl cobyrinate a,c diamide => Adenosyl cobyrinate hexaamide. Adenosyl cobyrinate a,c diamide + 4 L-Glutamine + 4 ATP + 4 H2O <=> Adenosyl cobyrinate hexaamide + 4 L-Glutamate + 4 Orthophosphate + 4 ADP (R05225, EC 6.3.5.10). Catalysed by adenosylcobyric acid synthase: CEJ39_21350.
Step 3: Adenosyl cobyrinate hexaamide => Adenosyl cobinamide. ATP + Adenosyl cobyrinate hexaamide + (R)-1-Aminopropan-2-ol <=> ADP + Orthophosphate + Adenosyl cobinamide (R07302, EC 6.3.1.10). Catalysed by adenosylcobinamide-phosphate synthase: CEJ39_21325.
Step 4: Adenosyl cobinamide => Adenosyl cobinamide phosphate. Adenosyl cobinamide + ATP <=> Adenosyl cobinamide phosphate + ADP (R05221, EC 2.7.1.156). Catalysed by adenosylcobinamide kinase / adenosylcobinamide-phosphate guanylyltransferase: CEJ39_21070. Alternatively: Adenosyl cobinamide + GTP <=> Adenosyl cobinamide phosphate + GDP (R06558, EC 2.7.1.156). Catalysed by adenosylcobinamide kinase / adenosylcobinamide-phosphate guanylyltransferase: CEJ39_21070.
Alternative to steps 3-4: Adenosyl cobyrinate hexaamide => Adenosyl cobinamide phosphate. Adenosyl cobyrinate hexaamide + D-1-Aminopropan-2-ol O-phosphate + ATP <=> Adenosyl cobinamide phosphate + ADP + Orthophosphate (R06529, EC 6.3.1.10). Catalysed by adenosylcobinamide-phosphate synthase: CEJ39_21325.
Step 5: Adenosyl cobinamide phosphate => Adenosine-GDP-cobinamide. Adenosyl cobinamide phosphate + GTP <=> Adenosine-GDP-cobinamide + Diphosphate (R05222, EC 2.7.7.62). Catalysed by adenosylcobinamide kinase / adenosylcobinamide-phosphate guanylyltransferase: CEJ39_21070.
Step 6: New starting compound: Dimethylbenzimidazole => N1-(5-Phospho-alpha-D-ribosyl)-5,6-dimethylbenzimidazole. Nicotinate D-ribonucleotide + Dimethylbenzimidazole <=> Nicotinate + N1-(5-Phospho-alpha-D-ribosyl)-5,6-dimethylbenzimidazole + H+ (R04148, EC 2.4.2.21). Catalysed by nicotinate-nucleotide--dimethylbenzimidazole phosphoribosyltransferase: cobT (CEJ39_16660).
Step 7: N1-(5-Phospho-alpha-D-ribosyl)-5,6-dimethylbenzimidazole => alpha-Ribazole. N1-(5-Phospho-alpha-D-ribosyl)-5,6-dimethylbenzimidazole + H2O <=> alpha-Ribazole + Orthophosphate (R04594, EC 3.1.3.73). Catalysed by ribonuclease H / adenosylcobalamin/alpha-ribazole phosphatase: CEJ39_16795.
Step 8: Adenosine-GDP-cobinamide + alpha-Ribazole => Cobamide coenzyme. Cobamide coenzyme + GMP <=> Adenosine-GDP-cobinamide + alpha-Ribazole (R05223, EC 2.7.8.26). Catalysed by adenosylcobinamide-GDP ribazoletransferase: CEJ39_16665.

Reaction sequence 2
Step 1: L-Glutamyl-tRNA(Glu) => (S)-4-Amino-5-oxopentanoate. L-Glutamyl-tRNA(Glu) + NADPH + H+ <=> (S)-4-Amino-5-oxopentanoate + tRNA(Glu) + NADP+ (R04109, EC 1.2.1.70). Catalysed by glutamyl-tRNA reductase: CEJ39_20245.
Step 2: (S)-4-Amino-5-oxopentanoate => 5-Aminolevulinate. 5-Aminolevulinate <=> (S)-4-Amino-5-oxopentanoate (R02272, EC 5.4.3.8). Catalysed by glutamate-1-semialdehyde 2,1-aminomutase: hemL (CEJ39_20210).
Step 3: 5-Aminolevulinate => Porphobilinogen. 2 5-Aminolevulinate <=> Porphobilinogen + 2 H2O (R00036, EC 4.2.1.24). Catalysed by porphobilinogen synthase: CEJ39_20230.
Step 4: Porphobilinogen => Hydroxymethylbilane. 4 Porphobilinogen + H2O <=> Hydroxymethylbilane + 4 Ammonia (R00084, EC 2.5.1.61). Catalysed by hydroxymethylbilane synthase: CEJ39_20240.
Step 5: Hydroxymethylbilane => Uroporphyrinogen III. Hydroxymethylbilane <=> Uroporphyrinogen III + H2O (R03165, EC 4.2.1.75). Catalysed by uroporphyrinogen-III synthase: CEJ39_18315; uroporphyrinogen III methyltransferase / synthase: CEJ39_20235.
Step 6: Uroporphyrinogen III => Coproporphyrinogen III. Uroporphyrinogen III <=> Coproporphyrinogen III + 4 CO2 (R03197, EC 4.1.1.37). Catalysed by uroporphyrinogen decarboxylase: CEJ39_12640.
Step 7: Coproporphyrinogen III => Coproporphyrin III. Coproporphyrinogen III + 3 Oxygen <=> Coproporphyrin III + 3 Hydrogen peroxide (R04178, EC 1.3.3.15). Catalysed by protoporphyrinogen/coproporphyrinogen III oxidase: CEJ39_12645.
Step 8: Coproporphyrin III => Fe-coproporphyrin III. Fe-coproporphyrin III + 2 H+ <=> Coproporphyrin III + Fe2+ (R11329, EC 4.99.1.9). Catalysed by protoporphyrin/coproporphyrin ferrochelatase: CEJ39_13440.
Step 9: Fe-coproporphyrin III => Heme. Fe-coproporphyrin III + 2 Hydrogen peroxide <=> Heme + 2 CO2 + 4 H2O (R11522, EC 1.3.98.5). Catalysed by hydrogen peroxide-dependent heme synthase: CEJ39_12650.

Reaction sequence 3
Step 1: L-Glutamyl-tRNA(Glu) => (S)-4-Amino-5-oxopentanoate. Reaction R04109 (CEJ39_20245), as in step 1 of reaction sequence 2.
Step 2: (S)-4-Amino-5-oxopentanoate => 5-Aminolevulinate. Reaction R02272 (hemL), as in step 2 of reaction sequence 2.
Step 3: 5-Aminolevulinate => Porphobilinogen. Reaction R00036 (CEJ39_20230), as in step 3 of reaction sequence 2.
Step 4: Porphobilinogen => Hydroxymethylbilane. Reaction R00084 (CEJ39_20240), as in step 4 of reaction sequence 2.
Step 5: Hydroxymethylbilane => Uroporphyrinogen III. Reaction R03165 (CEJ39_18315, CEJ39_20235), as in step 5 of reaction sequence 2.
Step 6: Uroporphyrinogen III => Precorrin 2. 2 S-Adenosyl-L-methionine + Uroporphyrinogen III <=> 2 S-Adenosyl-L-homocysteine + Precorrin 2 (R03194, EC 2.1.1.107). Catalysed by uroporphyrin-III C-methyltransferase / precorrin-2 dehydrogenase / sirohydrochlorin ferrochelatase: cobA (CEJ39_11985); uroporphyrinogen III methyltransferase / synthase: CEJ39_20235.
Step 7: Precorrin 2 => Sirohydrochlorin. Precorrin 2 + NAD+ <=> Sirohydrochlorin + NADH + H+ (R03947, EC 1.3.1.76). Catalysed by uroporphyrin-III C-methyltransferase / precorrin-2 dehydrogenase / sirohydrochlorin ferrochelatase: cobA.
Step 8: Sirohydrochlorin => Siroheme. Siroheme + 2 H+ <=> Fe2+ + Sirohydrochlorin (R02864, EC 4.99.1.4). Catalysed by uroporphyrin-III C-methyltransferase / precorrin-2 dehydrogenase / sirohydrochlorin ferrochelatase: cobA.

Reaction sequence 4 (genes listed for only part of it)
Step 1: GTP => Formamidopyrimidine nucleoside triphosphate. GTP + H2O <=> Formamidopyrimidine nucleoside triphosphate (R00428, EC 3.5.4.16). Catalysed by GTP cyclohydrolase IA: folE (CEJ39_05055).
Step 2: Formamidopyrimidine nucleoside triphosphate => 2,5-Diaminopyrimidine nucleoside triphosphate. Formamidopyrimidine nucleoside triphosphate + H2O <=> 2,5-Diaminopyrimidine nucleoside triphosphate + Formate (R05046, EC 3.5.4.16). Catalysed by GTP cyclohydrolase IA: folE.
Step 3: 2,5-Diaminopyrimidine nucleoside triphosphate <=> 2,5-Diamino-6-(5'-triphosphoryl-3',4'-trihydroxy-2'-oxopentyl)-amino-4-oxopyrimidine (R05048, EC 3.5.4.16). Catalysed by GTP cyclohydrolase IA: folE.
Step 4: 2,5-Diamino-6-(5'-triphosphoryl-3',4'-trihydroxy-2'-oxopentyl)-amino-4-oxopyrimidine => 7,8-Dihydroneopterin 3'-triphosphate. 7,8-Dihydroneopterin 3'-triphosphate + H2O <=> 2,5-Diamino-6-(5'-triphosphoryl-3',4'-trihydroxy-2'-oxopentyl)-amino-4-oxopyrimidine (R04639, EC 3.5.4.16). Catalysed by GTP cyclohydrolase IA: folE.
Step 5: 7,8-Dihydroneopterin 3'-triphosphate => Dihydroneopterin phosphate. Reaction R04638. No gene is listed for this step.
Step 6: Dihydroneopterin phosphate => 7,8-Dihydroneopterin. Reaction R04621. No gene is listed for this step.
Alternative to steps 5-6: 7,8-Dihydroneopterin 3'-triphosphate => 7,8-Dihydroneopterin. 7,8-Dihydroneopterin 3'-triphosphate + 3 H2O <=> 7,8-Dihydroneopterin + 3 Orthophosphate (R04620, EC 3.1.3.1). Catalysed by alkaline phosphatase D: CEJ39_12960, CEJ39_21145.
Step 7: 7,8-Dihydroneopterin => 6-(Hydroxymethyl)-7,8-dihydropterin. 7,8-Dihydroneopterin <=> Glycolaldehyde + 6-(Hydroxymethyl)-7,8-dihydropterin (R03504, EC 4.1.2.25). Catalysed by 7,8-dihydroneopterin aldolase/epimerase/oxygenase: folB (CEJ39_05065).
Step 8: 6-(Hydroxymethyl)-7,8-dihydropterin => 6-Hydroxymethyl-7,8-dihydropterin diphosphate. ATP + 6-(Hydroxymethyl)-7,8-dihydropterin <=> AMP + 6-Hydroxymethyl-7,8-dihydropterin diphosphate (R03503, EC 2.7.6.3). Catalysed by 2-amino-4-hydroxy-6-hydroxymethyldihydropteridine diphosphokinase: folK (CEJ39_05070).
Step 9: From the product of step 7: 6-(Hydroxymethyl)-7,8-dihydropterin => Dihydropteroate. 6-(Hydroxymethyl)-7,8-dihydropterin + 4-Aminobenzoate <=> Dihydropteroate + H2O (R03066, EC 2.5.1.15). Catalysed by dihydropteroate synthase: folP (CEJ39_05060), folP (CEJ39_09095).
Step 10: From the product of step 8: 6-Hydroxymethyl-7,8-dihydropterin diphosphate => Dihydropteroate. 6-Hydroxymethyl-7,8-dihydropterin diphosphate + 4-Aminobenzoate <=> Diphosphate + Dihydropteroate (R03067, EC 2.5.1.15). Catalysed by dihydropteroate synthase: folP.
Step 11: Dihydropteroate => Dihydrofolate. ATP + Dihydropteroate + L-Glutamate <=> ADP + Orthophosphate + Dihydrofolate (R02237, EC 6.3.2.12, 6.3.2.17). Catalysed by dihydrofolate synthase / folylpolyglutamate synthase: CEJ39_11370.
Step 12: Dihydrofolate <=> Tetrahydrofolate. Tetrahydrofolate + NAD+ <=> Dihydrofolate + NADH + H+ (R00936, EC 1.5.1.3). Catalysed by dihydrofolate reductase: CEJ39_07610. Alternatively: Tetrahydrofolate + NADP+ <=> Dihydrofolate + NADPH + H+ (R00939, EC 1.5.1.3). Catalysed by dihydrofolate reductase: CEJ39_07610.

Reaction sequence 5
Step 1: UMP <=> UDP. ATP + UMP <=> ADP + UDP (R00158, EC 2.7.4.22). Catalysed by uridylate kinase: CEJ39_11880.
Step 2: UDP <=> UTP. ATP + UDP <=> ADP + UTP (R00156, EC 2.7.4.6). Catalysed by nucleoside-diphosphate kinase: CEJ39_11380.
Step 3: UTP => CTP. ATP + UTP + Ammonia <=> ADP + Orthophosphate + CTP (R00571, EC 6.3.4.2). Catalysed by CTP synthase: CEJ39_15420. Alternatively: ATP + UTP + L-Glutamine + H2O <=> ADP + Orthophosphate + CTP + L-Glutamate (R00573, EC 6.3.4.2). Catalysed by CTP synthase: CEJ39_15420.
Step 4: CTP <=> CDP. ATP + CDP <=> ADP + CTP (R00570, EC 2.7.4.6). Catalysed by nucleoside-diphosphate kinase: CEJ39_11380.

Reaction sequence 6
Step 1: Pantothenate => D-4'-Phosphopantothenate. ATP + Pantothenate <=> ADP + D-4'-Phosphopantothenate (R03018, EC 2.7.1.33). Catalysed by type I pantothenate kinase: CEJ39_08325; type III pantothenate kinase: CEJ39_05100.
Step 2: D-4'-Phosphopantothenate => (R)-4'-Phosphopantothenoyl-L-cysteine. CTP + D-4'-Phosphopantothenate + L-Cysteine <=> CMP + Diphosphate + (R)-4'-Phosphopantothenoyl-L-cysteine (R04231, EC 6.3.2.5). Catalysed by phosphopantothenoylcysteine decarboxylase / phosphopantothenate---cysteine ligase: CEJ39_13105.
Step 3: (R)-4'-Phosphopantothenoyl-L-cysteine => Pantetheine 4'-phosphate. (R)-4'-Phosphopantothenoyl-L-cysteine <=> Pantetheine 4'-phosphate + CO2 (R03269, EC 4.1.1.36). Catalysed by phosphopantothenoylcysteine decarboxylase / phosphopantothenate---cysteine ligase: CEJ39_13105.
Step 4: Pantetheine 4'-phosphate => Dephospho-CoA. ATP + Pantetheine 4'-phosphate <=> Diphosphate + Dephospho-CoA (R03035, EC 2.7.7.3). Catalysed by pantetheine-phosphate adenylyltransferase: CEJ39_11505.
Step 5: Dephospho-CoA => CoA. ATP + Dephospho-CoA <=> ADP + CoA (R00130, EC 2.7.1.24). Catalysed by dephospho-CoA kinase: CEJ39_15675.

Reaction sequence 7
Step 1: Pimeloyl-[acyl-carrier protein] => 8-Amino-7-oxononanoate. Pimeloyl-[acyl-carrier protein] + L-Alanine <=> 8-Amino-7-oxononanoate + Acyl-carrier protein + CO2 (R10124, EC 2.3.1.47). Catalysed by 8-amino-7-oxononanoate synthase: CEJ39_16225.
Step 2: New starting compound: Pimeloyl-CoA => 8-Amino-7-oxononanoate. Pimeloyl-CoA + L-Alanine <=> 8-Amino-7-oxononanoate + CoA + CO2 (R03210, EC 2.3.1.47). Catalysed by 8-amino-7-oxononanoate synthase: CEJ39_16225.
Step 3: 8-Amino-7-oxononanoate => 7,8-Diaminononanoate. S-Adenosyl-L-methionine + 8-Amino-7-oxononanoate <=> S-Adenosyl-4-methylthio-2-oxobutanoate + 7,8-Diaminononanoate (R03231, EC 2.6.1.62). Catalysed by adenosylmethionine---8-amino-7-oxononanoate aminotransferase: CEJ39_16235.
Step 4: 7,8-Diaminononanoate => Dethiobiotin. ATP + 7,8-Diaminononanoate + CO2 <=> ADP + Orthophosphate + Dethiobiotin (R03182, EC 6.3.3.3). Catalysed by dethiobiotin synthetase: CEJ39_16220.
Step 5: Dethiobiotin => Biotin. Dethiobiotin + Sulfur donor + 2 S-Adenosyl-L-methionine + 2 e- + 2 H+ <=> Biotin + 2 L-Methionine + 2 5'-Deoxyadenosine (R01078, EC 2.8.1.6). Catalysed by biotin synthase: CEJ39_16155.

Reaction sequence 8
Step 1: IMP => N6-(1,2-Dicarboxyethyl)-AMP. GTP + IMP + L-Aspartate <=> GDP + Orthophosphate + N6-(1,2-Dicarboxyethyl)-AMP (R01135, EC 6.3.4.4). Catalysed by adenylosuccinate synthase: CEJ39_21150.
Step 2: N6-(1,2-Dicarboxyethyl)-AMP => AMP. N6-(1,2-Dicarboxyethyl)-AMP <=> Fumarate + AMP (R01083, EC 4.3.2.2). Catalysed by adenylosuccinate lyase: CEJ39_06030.
Step 3: AMP => ADP. ATP + AMP <=> 2 ADP (R00127, EC 2.7.4.3). Catalysed by adenylate kinase: CEJ39_19390.
Step 4: ADP => ATP. ATP + NDP <=> ADP + Nucleoside triphosphate (R00331, EC 2.7.4.6). Catalysed by nucleoside-diphosphate kinase: CEJ39_11380.

Reaction sequence 9
Step 1: Octanoyl-[acp] => [Lipoyl-carrier protein E2]-N6-octanoyl-L-lysine. Octanoyl-[acp] + Lipoyl-carrier protein E2 <=> [Lipoyl-carrier protein E2]-N6-octanoyl-L-lysine + Acyl-carrier protein (R12427, EC 2.3.1.181). Catalysed by lipoyl(octanoyl) transferase: CEJ39_16695.
Step 2: [Lipoyl-carrier protein E2]-N6-octanoyl-L-lysine => Enzyme N6-(dihydrolipoyl)lysine. [Lipoyl-carrier protein E2]-N6-octanoyl-L-lysine + [Fe-S] cluster scaffold protein carrying a [4Fe-4S]2+ cluster + 2 S-Adenosyl-L-methionine + 2 Reduced [2Fe-2S] ferredoxin + 8 H+ <=> Enzyme N6-(dihydrolipoyl)lysine + [Fe-S] cluster scaffold protein + 2 Hydrogen sulfide + 4 Fe2+ + 2 L-Methionine + 2 5'-Deoxyadenosine + 2 Oxidized [2Fe-2S] ferredoxin (R12423, EC 2.8.1.8). Catalysed by lipoyl synthase: lipA (CEJ39_16700).
Step 3: From the substrate of step 1: Octanoyl-[acp] => [Glycine cleavage system H]-N6-octanoyl-L-lysine. Octanoyl-[acp] + Glycine cleavage system H <=> [Glycine cleavage system H]-N6-octanoyl-L-lysine + Acyl-carrier protein (R12428, EC 2.3.1.181). Catalysed by lipoyl(octanoyl) transferase: CEJ39_16695.
Step 4: [Glycine cleavage system H]-N6-octanoyl-L-lysine => Dihydrolipoylprotein. [Glycine cleavage system H]-N6-octanoyl-L-lysine + [Fe-S] cluster scaffold protein carrying a [4Fe-4S]2+ cluster + 2 S-Adenosyl-L-methionine + 2 Reduced [2Fe-2S] ferredoxin + 8 H+ <=> Dihydrolipoylprotein + [Fe-S] cluster scaffold protein + 2 Hydrogen sulfide + 4 Fe2+ + 2 L-Methionine + 2 5'-Deoxyadenosine + 2 Oxidized [2Fe-2S] ferredoxin (R12424, EC 2.8.1.8). Catalysed by lipoyl synthase: lipA.

Reaction sequence 10
Step 1: Uroporphyrinogen III => Precorrin 2. Reaction R03194 (cobA, CEJ39_20235), as in step 6 of reaction sequence 3.
Step 2: Precorrin 2 => Precorrin 3A. S-Adenosyl-L-methionine + Precorrin 2 <=> S-Adenosyl-L-homocysteine + Precorrin 3A + H+ (R03948, EC 2.1.1.130). Catalysed by precorrin-2 C20-methyltransferase / precorrin-3B C17-methyltransferase: CEJ39_21295.
Step 3: Precorrin 3A => Precorrin 3B. Precorrin 3A + Oxygen + NADH + H+ <=> Precorrin 3B + NAD+ + H2O (R05217, EC 1.14.13.83). Catalysed by precorrin-3B synthase: CEJ39_15005, CEJ39_21285.
Step 4: Precorrin 3B => Precorrin 4. S-Adenosyl-L-methionine + Precorrin 3B <=> S-Adenosyl-L-homocysteine + Precorrin 4 (R05180, EC 2.1.1.131). Catalysed by precorrin-2 C20-methyltransferase / precorrin-3B C17-methyltransferase: CEJ39_21295.
Step 5: Precorrin 4 => Precorrin 5. S-Adenosyl-L-methionine + Precorrin 4 <=> S-Adenosyl-L-homocysteine + Precorrin 5 (R05181, EC 2.1.1.133). Catalysed by precorrin-4/cobalt-precorrin-4 C11-methyltransferase: CEJ39_21300.
Step 6: Precorrin 5 => Precorrin 6X. Precorrin 6X + Acetate + S-Adenosyl-L-homocysteine <=> Precorrin 5 + S-Adenosyl-L-methionine + H2O (R05219, EC 2.1.1.152). Catalysed by precorrin-6A synthase: CEJ39_21275.
Step 7: Precorrin 6X => Precorrin 6Y. Precorrin 6Y + NADP+ <=> Precorrin 6X + NADPH + H+ (R05150, EC 1.3.1.54). Catalysed by precorrin-6A/cobalt-precorrin-6A reductase: CEJ39_21345.
Step 8: Precorrin 6Y => Precorrin 8X. 2 S-Adenosyl-L-methionine + Precorrin 6Y <=> 2 S-Adenosyl-L-homocysteine + Precorrin 8X + CO2 (R05149, EC 2.1.1.132). Catalysed by precorrin-6B C5,15-methyltransferase / cobalt-precorrin-6B C5,C15-methyltransferase: CEJ39_21305.
Step 9: Precorrin 8X <=> Hydrogenobyrinate (R05177, EC 5.4.99.61). Catalysed by precorrin-8X/cobalt-precorrin-8 methylmutase: cobH (CEJ39_21290).
Step 10: Hydrogenobyrinate => Hydrogenobyrinate a,c diamide. Hydrogenobyrinate + 2 L-Glutamine + 2 ATP + 2 H2O <=> Hydrogenobyrinate a,c diamide + 2 Orthophosphate + 2 L-Glutamate + 2 ADP (R05224, EC 6.3.5.9). Catalysed by cobyrinic acid a,c-diamide synthase: CEJ39_21320.
Step 11: Hydrogenobyrinate a,c diamide => Cob(II)yrinate a,c diamide. Hydrogenobyrinate a,c diamide + Cobalt ion + ATP + H2O <=> Cob(II)yrinate a,c diamide + Orthophosphate + ADP + H+ (R05227, EC 6.6.1.2). Catalysed by cobaltochelatase CobN: CEJ39_21280.

Reaction sequence 11 (genes listed for only part of it)
Step 1: L-Glutamate => L-Glutamyl-tRNA(Glu). tRNA(Glu) + L-Glutamate + ATP <=> L-Glutamyl-tRNA(Glu) + Diphosphate + AMP (R05578, EC 6.1.1.17). Catalysed by glutamyl-tRNA synthetase: CEJ39_04320, CEJ39_17615.
Step 2: L-Glutamyl-tRNA(Glu) => (S)-4-Amino-5-oxopentanoate. Reaction R04109 (CEJ39_20245), as in step 1 of reaction sequence 2.
Step 3: (S)-4-Amino-5-oxopentanoate => 5-Aminolevulinate. Reaction R02272 (hemL), as in step 2 of reaction sequence 2.
Step 4: 5-Aminolevulinate => Porphobilinogen. Reaction R00036 (CEJ39_20230), as in step 3 of reaction sequence 2.
Step 5: Porphobilinogen => Hydroxymethylbilane. Reaction R00084 (CEJ39_20240), as in step 4 of reaction sequence 2.
Step 6: Hydroxymethylbilane => Uroporphyrinogen III. Reaction R03165 (CEJ39_18315, CEJ39_20235), as in step 5 of reaction sequence 2.
Step 7: Uroporphyrinogen III => Coproporphyrinogen III. Reaction R03197 (CEJ39_12640), as in step 6 of reaction sequence 2.
Step 8: Coproporphyrinogen III => Protoporphyrinogen IX. Reaction R03220 or R06895. No gene is listed for this step.
Step 9: Protoporphyrinogen IX => Protoporphyrin. Protoporphyrinogen IX + 3 Oxygen <=> Protoporphyrin + 3 Hydrogen peroxide (R03222, EC 1.3.3.4). Catalysed by protoporphyrinogen/coproporphyrinogen III oxidase: CEJ39_12645. Alternatively: Protoporphyrinogen IX + 3 Quinone <=> Protoporphyrin + 3 Hydroquinone (R09489, EC 1.3.5.3). Catalysed by menaquinone-dependent protoporphyrinogen oxidase: CEJ39_06715, CEJ39_15815.
Step 10: Protoporphyrin => Heme. Protoporphyrin + Fe2+ <=> Heme + 2 H+ (R00310, EC 4.98.1.1). Catalysed by protoporphyrin/coproporphyrin ferrochelatase: CEJ39_13440.

Reaction sequence 12 (genes listed for only part of it)
Step 1: Chorismate <=> Isochorismate. Reaction R01717. No gene is listed for this step.
Step 2: Isochorismate => 2-Succinyl-5-enolpyruvyl-6-hydroxy-3-cyclohexene-1-carboxylate. Isochorismate + 2-Oxoglutarate <=> 2-Succinyl-5-enolpyruvyl-6-hydroxy-3-cyclohexene-1-carboxylate + CO2 (R08165, EC 2.2.1.9). Catalysed by 2-succinyl-5-enolpyruvyl-6-hydroxy-3-cyclohexene-1-carboxylate synthase: CEJ39_20065.
Step 3: 2-Succinyl-5-enolpyruvyl-6-hydroxy-3-cyclohexene-1-carboxylate => (1R,6R)-6-Hydroxy-2-succinylcyclohexa-2,4-diene-1-carboxylate. Reaction R08166. No gene is listed for this step.
Step 4: (1R,6R)-6-Hydroxy-2-succinylcyclohexa-2,4-diene-1-carboxylate => 2-Succinylbenzoate. 2-Succinylbenzoate + H2O <=> (1R,6R)-6-Hydroxy-2-succinylcyclohexa-2,4-diene-1-carboxylate (R04031, EC 4.2.1.113). Catalysed by o-succinylbenzoate synthase: CEJ39_20085.
Step 5: 2-Succinylbenzoate => 2-Succinylbenzoyl-CoA. ATP + 2-Succinylbenzoate + CoA <=> AMP + Diphosphate + 2-Succinylbenzoyl-CoA (R04030, EC 6.2.1.26). Catalysed by o-succinylbenzoate---CoA ligase: CEJ39_20130.
Step 6: 2-Succinylbenzoyl-CoA => 1,4-Dihydroxy-2-naphthoyl-CoA. 2-Succinylbenzoyl-CoA <=> 1,4-Dihydroxy-2-naphthoyl-CoA + H2O (R07263, EC 4.1.3.36). Catalysed by naphthoate synthase: CEJ39_20095.
Step 7: 1,4-Dihydroxy-2-naphthoyl-CoA => 1,4-Dihydroxy-2-naphthoate. 1,4-Dihydroxy-2-naphthoyl-CoA + H2O <=> 1,4-Dihydroxy-2-naphthoate + CoA (R07262, EC 3.1.2.28). Catalysed by 1,4-dihydroxy-2-naphthoyl-CoA hydrolase: CEJ39_15200.
Step 8: 1,4-Dihydroxy-2-naphthoate + all-trans-Polyprenyl diphosphate => Demethylmenaquinol. all-trans-Polyprenyl diphosphate + 1,4-Dihydroxy-2-naphthoate <=> Demethylmenaquinol + Diphosphate + CO2 (R10757, EC 2.5.1.74). Catalysed by 1,4-dihydroxy-2-naphthoate polyprenyltransferase: CEJ39_20135.
Step 9: Demethylmenaquinol => Menaquinol. Demethylmenaquinol + S-Adenosyl-L-methionine <=> Menaquinol + S-Adenosyl-L-homocysteine (R09736, EC 2.1.1.163). Catalysed by demethylmenaquinone methyltransferase / 2-methoxy-6-polyprenyl-1,4-benzoquinol methylase: CEJ39_20050.

Reaction sequence 13 (genes listed for only part of it)
Step 1: GTP => 2,5-Diamino-6-(5-phospho-D-ribosylamino)pyrimidin-4(3H)-one. GTP + 4 H2O <=> Formate + 2,5-Diamino-6-(5-phospho-D-ribosylamino)pyrimidin-4(3H)-one + 2 Orthophosphate (R00425, EC 3.5.4.25). Catalysed by 3,4-dihydroxy 2-butanone 4-phosphate synthase / GTP cyclohydrolase II: CEJ39_10000, CEJ39_13190.
Step 2: 2,5-Diamino-6-(5-phospho-D-ribosylamino)pyrimidin-4(3H)-one => 5-Amino-6-(5'-phosphoribosylamino)uracil. Reaction R03459. No gene is listed for this step.

Name of this pathway: Biosynthesis of cofactors - Rhodococcus pyridinivorans TG9
KEGG pathway rby01240
Class: Pathway map
